One subsystem of AGORA2 Staphylococcus epidermidis NIHLM057, a genome-scale metabolic model of Staphylococcus epidermidis NIHLM057, version 2.01: 11 reactions and 13 genes.

reaction | equation | compartment | EC | gene rule | PMID
adenylsuccinate lyase | N6-(1,2-Dicarboxyethyl)-AMP <=> AMP + Fumarate | cytosol | 4.3.2.2 | (HMPREF9989_RS10110 or WP_002458558.1) or (WP_002458558.1 or HMPREF9989_RS10110) | -
adenylosuccinate lyase | (S)-2-[5-Amino-1-(5-phospho-D-ribosyl)imidazole-4-carboxamido]succinate <=> 5-Amino-1-(5-Phospho-D-ribosyl)imidazole-4-carboxamide + Fumarate | cytosol | 4.3.2.2 | (HMPREF9989_RS10110 or WP_002458558.1) or (HMPREF9989_RS10110 or WP_002458558.1) | -
Phosphoribosylaminoimidazolecarboxamide Formyltransferase | 10-Formyltetrahydrofolate + 5-Amino-1-(5-Phospho-D-ribosyl)imidazole-4-carboxamide <=> 5-Formamido-1-(5-phospho-D-ribosyl)imidazole-4-carboxamide + 5,6,7,8-Tetrahydrofolate | cytosol | 2.1.2.3 | 979205.3.838_12.peg | -
IMP Cyclohydrolase | H2O + IMP <=> 5-Formamido-1-(5-phospho-D-ribosyl)imidazole-4-carboxamide | cytosol | 2.1.2.3, 3.5.4.10 | 979205.3.838_12.peg | -
Glutamine Phosphoribosyldiphosphate Amidotransferase | L-glutamine + H2O + 5-Phospho-alpha-D-ribose 1-diphosphate => L-glutamate + Diphosphate + 5-Phospho-beta-D-ribosylamine | cytosol | 2.4.2.14 | 979205.3.841.peg | -
phosphoribosylglycinamide synthetase | ATP + Glycine + 5-Phospho-beta-D-ribosylamine => ADP + N1-(5-Phospho-D-ribosyl)glycinamide + H+ + phosphate | cytosol | 6.3.4.13 | 979205.3.837.peg | -
phosphoribosylglycinamide formyltransferase, irreversible | 10-Formyltetrahydrofolate + N1-(5-Phospho-D-ribosyl)glycinamide => N2-Formyl-N1-(5-phospho-D-ribosyl)glycinamide + H+ + 5,6,7,8-Tetrahydrofolate | cytosol | 2.1.2.2 | 979205.3.839_3.peg | -
Phosphoribosylformylglycinamidine Synthase | ATP + N2-Formyl-N1-(5-phospho-D-ribosyl)glycinamide + L-glutamine + H2O => ADP + 2-(Formamido)-N1-(5-phospho-D-ribosyl)acetamidine + L-glutamate + H+ + phosphate | cytosol | 6.3.5.3 | 979205.3.842_5.peg or 979205.3.843_6.peg or 979205.3.844_7.peg | -
phosphoribosylaminoimidazole synthase | ATP + 2-(Formamido)-N1-(5-phospho-D-ribosyl)acetamidine => ADP + 5-amino-1-(5-phospho-D-ribosyl)imidazole + 2 H+ + phosphate | cytosol | 6.3.3.1 | 979205.3.840_8.peg | -
Phosphoribosylaminoimidazole carboxylase | 5-amino-1-(5-phospho-D-ribosyl)imidazole + ATP + Bicarbonate => 5-amino-1-(5-phospho-D-ribosyl)imidazole-4-carboxylate + ADP + H+ + phosphate | cytosol | 4.1.1.21 | 979205.3.846_9.peg or 979205.3.847_22.peg | -
phosphoribosylaminoimidazolesuccinocarboxamide synthase | 5-amino-1-(5-phospho-D-ribosyl)imidazole-4-carboxylate + L-aspartate + ATP => (S)-2-[5-Amino-1-(5-phospho-D-ribosyl)imidazole-4-carboxamido]succinate + ADP + H+ + phosphate | cytosol | 6.3.2.6 | 979205.3.845_10.peg | -

Subsystem: Purine synthesis